28131.19 (emmamglass/ProbioticsAndWomensHealth): Methane metabolism
Organism: Prevotella intermedia
7 reactions and 7 genes.
The model file names no subsystems; reactions are grouped by the subsystem or pathway that their identifiers have in BiGG, VMH, KEGG or MetaCyc, so a group may be only a fragment of its pathway.
Identifiers like pit:PIN17_A1057 are KEGG genes, often of other species, which seem to stand in for this genome's matching genes.

reaction | equation | compartment | EC | gene rule | PMID
Fructose-Bisphosphate Aldolase, Putative | Glyceraldehyde3-phosphate + Glycerone-phosphate <=> D-fructose-1,6-bisphosphate | cytosol | 4.1.2.13 | pit:PIN17_A1057 | -
Fructose-1,6-Bisphosphatase, Putative / D-Fructose-1,6-Bisphosphate 1-Phosphohydrolase, Putative / Fbpase, Putative | H2O + D-fructose-1,6-bisphosphate <=> Phosphate + D-fructose-6-phosphate | cytosol | 3.1.3.11 | pit:PIN17_A1494 | -
Phosphofructokinase | ATP + D-fructose-6-phosphate <=> ADP + H+ + D-fructose-1,6-bisphosphate | cytosol | 2.7.1.11 | pit:PIN17_A1726 | -
rxn07849 | Formylmethanofuran + H2O <=> Methanofuran + Formate | cytosol | 1.2.99.5 | afg:AFULGI_00004370 | -
carbon-monoxide,water:ferredoxin oxidoreductase | CO2 + 3 H+ + Reducedferredoxin <=> CO + H2O + Oxidizedferredoxin | cytosol | 1.2.7.4 | sult:FA592_03285 | -
Hydrogen:Coenzyme F420 Oxidoreductase | Coenzyme F420 + H+ + H2 <=> Reduced coenzyme F420 | cytosol | 1.12.98.1 | bpb:bpr_I2415 | -
5,10-methylenetetrahydromethanopterin:glycine hydroxymethyltransferase | H4MPT + L-Serine <=> 5,10-Methylenetetrahydromethanopterin + H2O + Glycine | cytosol | 2.1.2.-, 2.1.2.1 | pit:PIN17_0073 | -

Genes: pit:PIN17_A1057, afg:AFULGI_00004370, sult:FA592_03285, pit:PIN17_A1494, pit:PIN17_A1726, bpb:bpr_I2415, pit:PIN17_0073